Model Exported from COBRA Toolbox (emilpaulitz/PCM): fatty acid synthesis
Organism: Arabidopsis thaliana
50 reactions and 78 genes.

1. A-CoA carboxylase (ACoAC_h), EC 6.4.1.2
   Adenosine 5-triphosphate + [FA0705] CoA 2:0 [Acetyl coenzyme A] + Bicarbonate → Adenosine 5-diphosphate + Orthophosphate + H+, proton + [FA0705] CoA 3:1;O2 [Malonyl-Coenzyme A]  (chloroplast)
   Genes: (lcl_NC_000932.1_prot_NP_051068.1_31 and (lcl_NC_003071.7_prot_NP_565880.1_5575 or lcl_NC_003071.7_prot_NP_850291.1_5576) and lcl_NC_003076.8_prot_NP_568316.1_2637 and (lcl_NC_003076.8_prot_NP_001031968.1_5024 or lcl_NC_003076.8_prot_NP_001190422.1_5023 or lcl_NC_003076.8_prot_NP_198386.1_5022)) or (lcl_NC_000932.1_prot_NP_051068.1_31 and (lcl_NC_003071.7_prot_NP_565880.1_5575 or lcl_NC_003071.7_prot_NP_850291.1_5576) and (lcl_NC_003076.8_prot_NP_197143.1_2788 or lcl_NC_003076.8_prot_NP_974789.1_2789) and (lcl_NC_003076.8_prot_NP_001031968.1_5024 or lcl_NC_003076.8_prot_NP_001190422.1_5023 or lcl_NC_003076.8_prot_NP_198386.1_5022))

2. enoyl-(acyl carrier protein) reductase (ENR_NADH_h1), EC 1.3.1.9
   NADH + H+, proton + [FA0706] 4:1(2E)-acp [But-2-enoyl-(acyl-carrier-protein)] → NAD+ + [FA0706] 4:0-acp [Butyryl-(acyl-carrier-protein)]  (chloroplast)
   Genes: MOD1 [AT2G05990] or lcl_NC_003071.7_prot_NP_565331.1_835 or lcl_NC_003071.7_prot_NP_849940.1_836

3. ketoacyl-(ACP) synthase I (KASI_h1), EC 2.3.1.41
   H+, proton + Malonyl-acyl-carrier-protein + [FA0706] 4:0-acp [Butyryl-(acyl-carrier-protein)] → CO2, carbon dioxide + holo-[acyl-carrier-protein] + [FA0706] 6:1;O-acp [3-Oxohexanoyl-(acyl-carrier-protein)]  (chloroplast)
   Genes: KASI [AT5G46290] or lcl_NC_003076.8_prot_NP_001032018.1_6938 or lcl_NC_003076.8_prot_NP_001190479.1_6940 or lcl_NC_003076.8_prot_NP_199441.1_6939
   Evidence: PMID 21081696

4. malonyl-CoA:[acyl-carrier-protein] S-malonyltransferase (R01626), EC 2.3.1.39, 2.3.1.85, 2.3.1.86, 2.3.1.-
   [FA0705] CoA 3:1;O2 [Malonyl-Coenzyme A] + holo-[acyl-carrier-protein] ⇌ CoA + Malonyl-acyl-carrier-protein  (chloroplast)
   Genes: lcl_NC_003071.7_prot_NP_565697.1_4057 or lcl_NC_003071.7_prot_NP_973564.2_4058

5. ketoacyl-(ACP) synthase I (KASI_h2), EC 2.3.1.41
   H+, proton + Malonyl-acyl-carrier-protein + [FA0706] 6:0-acp [Hexanoyl-(acyl-carrier-protein)] → CO2, carbon dioxide + holo-[acyl-carrier-protein] + [FA0706] 8:1;O-acp [3-Oxooctanoyl-(acyl-carrier-protein)]  (chloroplast)
   Genes: KASI [AT5G46290] or lcl_NC_003076.8_prot_NP_001032018.1_6938 or lcl_NC_003076.8_prot_NP_001190479.1_6940 or lcl_NC_003076.8_prot_NP_199441.1_6939
   Evidence: PMID 21081696

6. decanoyl-[acyl-carrier protein] hydrolase (R08158), EC 3.1.2.21
   H2O, water + [FA0706] 10:0-acp [Decanoyl-(acyl-carrier-protein)] ⇌ H+, proton + holo-[acyl-carrier-protein] + Decanoic acid  (chloroplast)
   Genes: Q39473

7. enoyl-(acyl carrier protein) reductase (ENR_NADH_h2), EC 1.3.1.9
   NADH + H+, proton + [FA0706] 6:1(2E)-acp [trans-Hex-2-enoyl-(acyl-carrier-protein)] → NAD+ + [FA0706] 6:0-acp [Hexanoyl-(acyl-carrier-protein)]  (chloroplast)
   Genes: MOD1 [AT2G05990] or lcl_NC_003071.7_prot_NP_565331.1_835 or lcl_NC_003071.7_prot_NP_849940.1_836

8. enoyl-(acyl carrier protein) reductase (ENR_NADH_h3), EC 1.3.1.9
   NADH + H+, proton + [FA0706] 8:1(2E)-acp [trans-Oct-2-enoyl-(acyl-carrier-protein)] → NAD+ + [FA0706] 8:0-acp [Octanoyl-(acyl-carrier-protein)]  (chloroplast)
   Genes: MOD1 [AT2G05990] or lcl_NC_003071.7_prot_NP_565331.1_835 or lcl_NC_003071.7_prot_NP_849940.1_836

9. ketoacyl-(ACP) synthase I (KASI_h3), EC 2.3.1.41
   H+, proton + Malonyl-acyl-carrier-protein + [FA0706] 8:0-acp [Octanoyl-(acyl-carrier-protein)] → CO2, carbon dioxide + holo-[acyl-carrier-protein] + [FA0706] 10:1;O-acp [3-Oxodecanoyl-(acyl-carrier-protein)]  (chloroplast)
   Genes: KASI [AT5G46290] or lcl_NC_003076.8_prot_NP_001032018.1_6938 or lcl_NC_003076.8_prot_NP_001190479.1_6940 or lcl_NC_003076.8_prot_NP_199441.1_6939
   Evidence: PMID 21081696

10. dodecanoyl-[acyl-carrier-protein] hydrolase (R04014), EC 3.1.2.21
   H2O, water + [FA0706] 12:0-acp [Lauroyl-(acyl-carrier-protein)] ⇌ H+, proton + holo-[acyl-carrier-protein] + Dodecanoic acid  (chloroplast)
   Genes: FaTA [At3g25110] or AT4G13050 [At4g13050]

11. enoyl-(acyl carrier protein) reductase (ENR_NADH_h4), EC 1.3.1.9
   NADH + H+, proton + [FA0706] 10:1(2E)-acp [10:1(2E)-acp [trans-Dec-2-enoyl-(acyl-carrier-protein)]] → NAD+ + [FA0706] 10:0-acp [Decanoyl-(acyl-carrier-protein)]  (chloroplast)
   Genes: MOD1 [AT2G05990] or lcl_NC_003071.7_prot_NP_565331.1_835 or lcl_NC_003071.7_prot_NP_849940.1_836

12. ketoacyl-(ACP) synthase I (KASI_h4), EC 2.3.1.41
   H+, proton + Malonyl-acyl-carrier-protein + [FA0706] 10:0-acp [Decanoyl-(acyl-carrier-protein)] → CO2, carbon dioxide + holo-[acyl-carrier-protein] + [FA0706] 12:1;O-acp [3-Oxododecanoyl-(acyl-carrier-protein)]  (chloroplast)
   Genes: KASI [AT5G46290] or lcl_NC_003076.8_prot_NP_001032018.1_6938 or lcl_NC_003076.8_prot_NP_001190479.1_6940 or lcl_NC_003076.8_prot_NP_199441.1_6939
   Evidence: PMID 21081696

13. octanoyl-[acyl-carrier protein] hydrolase (R08157), EC 3.1.2.21
   H2O, water + [FA0706] 8:0-acp [Octanoyl-(acyl-carrier-protein)] ⇌ holo-[acyl-carrier-protein] + Octanoic acid  (chloroplast)
   Genes: Q39473

14. 3-oxoacyl-(acyl-carrier-protein) reductase (KAR_h5), EC 1.1.1.100
   NADPH + H+, proton + [FA0706] 12:1;O-acp [3-Oxododecanoyl-(acyl-carrier-protein)] → NADP+ + [FA0706] 12:0;O-acp [(R)-3-Hydroxydodecanoyl-(acyl-carrier-protein)]  (chloroplast)
   Genes: AT1G10310 or AT1G24360 or AT1G54870 or AT3G03980 or AT3G04000 or AT5G18210 or lcl_NC_003070.9_prot_NP_001031220.1_9272 or lcl_NC_003070.9_prot_NP_001185294.1_9273 or lcl_NC_003070.9_prot_NP_001319302.1_9422 or lcl_NC_003070.9_prot_NP_001320557.1_9419 or lcl_NC_003070.9_prot_NP_001320558.1_9420 or lcl_NC_003070.9_prot_NP_176449.2_9271 or lcl_NC_003070.9_prot_NP_176527.4_9421 or lcl_NC_003070.9_prot_NP_564216.1_4588 or lcl_NC_003070.9_prot_NP_974072.1_9270 or lcl_NC_003071.7_prot_NP_565425.1_1773 or lcl_NC_003074.8_prot_NP_190203.1_6245 or lcl_NC_003074.8_prot_NP_191091.2_7914 or lcl_NC_003074.8_prot_NP_567019.1_7912 or lcl_NC_003074.8_prot_NP_974441.1_7913

15. 3-hydroxyacyl-(acyl-carrier-protein) dehydratase (HAD_h5), EC 4.2.1.59
   [FA0706] 12:0;O-acp [(R)-3-Hydroxydodecanoyl-(acyl-carrier-protein)] → H2O, water + [FA0706] 12:1(2E)-acp [trans-Dodec-2-enoyl-(acyl-carrier-protein)]  (chloroplast)
   Genes: AT5G10160 or lcl_NC_003071.7_prot_NP_565528.1_2565 or lcl_NC_003076.8_prot_NP_196578.1_1685
   Evidence: PMID 19101548

16. acyl-ACP Thioesterase (FAT_h1), EC 3.1.2.14
   H2O, water + [FA0706] 16:0-acp [Hexadecanoyl-[acyl-carrier-protein]] → H+, proton + holo-[acyl-carrier-protein] + [FA0101] FA 16:0  (chloroplast)
   Genes: lcl_NC_003070.9_prot_NP_172327.1_1574 or lcl_NC_003074.8_prot_NP_189147.1_4683 or lcl_NC_003075.7_prot_NP_193041.1_1942
   Evidence: PMID 12061798

17. enoyl-(acyl carrier protein) reductase (ENR_NADH_h5), EC 1.3.1.9
   NADH + H+, proton + [FA0706] 12:1(2E)-acp [trans-Dodec-2-enoyl-(acyl-carrier-protein)] → NAD+ + [FA0706] 12:0-acp [Lauroyl-(acyl-carrier-protein)]  (chloroplast)
   Genes: MOD1 [AT2G05990] or lcl_NC_003071.7_prot_NP_565331.1_835 or lcl_NC_003071.7_prot_NP_849940.1_836

18. ketoacyl-(ACP) synthase I (KASI_h5), EC 2.3.1.41
   H+, proton + Malonyl-acyl-carrier-protein + [FA0706] 12:0-acp [Lauroyl-(acyl-carrier-protein)] → CO2, carbon dioxide + holo-[acyl-carrier-protein] + [FA0706] 14:1;O-acp [3-Oxotetradecanoyl-(acyl-carrier-protein)]  (chloroplast)
   Genes: KASI [AT5G46290] or lcl_NC_003076.8_prot_NP_001032018.1_6938 or lcl_NC_003076.8_prot_NP_001190479.1_6940 or lcl_NC_003076.8_prot_NP_199441.1_6939
   Evidence: PMID 21081696

19. 3-oxoacyl-(acyl-carrier-protein) reductase (KAR_h6), EC 1.1.1.100
   NADPH + H+, proton + [FA0706] 14:1;O-acp [3-Oxotetradecanoyl-(acyl-carrier-protein)] → NADP+ + [FA0706] 14:0;O-acp [(3R)-3-Hydroxytetradecanoyl-(acyl-carrier-protein)]  (chloroplast)
   Genes: AT1G10310 or AT1G24360 or AT1G54870 or AT3G03980 or AT3G04000 or AT5G18210 or lcl_NC_003070.9_prot_NP_001031220.1_9272 or lcl_NC_003070.9_prot_NP_001185294.1_9273 or lcl_NC_003070.9_prot_NP_001319302.1_9422 or lcl_NC_003070.9_prot_NP_001320557.1_9419 or lcl_NC_003070.9_prot_NP_001320558.1_9420 or lcl_NC_003070.9_prot_NP_176449.2_9271 or lcl_NC_003070.9_prot_NP_176527.4_9421 or lcl_NC_003070.9_prot_NP_564216.1_4588 or lcl_NC_003070.9_prot_NP_974072.1_9270 or lcl_NC_003071.7_prot_NP_565425.1_1773 or lcl_NC_003074.8_prot_NP_190203.1_6245 or lcl_NC_003074.8_prot_NP_191091.2_7914 or lcl_NC_003074.8_prot_NP_567019.1_7912 or lcl_NC_003074.8_prot_NP_974441.1_7913

20. 3-hydroxyacyl-(acyl-carrier-protein) dehydratase (HAD_h6), EC 4.2.1.59
   [FA0706] 14:0;O-acp [(3R)-3-Hydroxytetradecanoyl-(acyl-carrier-protein)] → H2O, water + [FA0706] 14:1(2E)-acp [trans-Tetradec-2-enoyl-(acyl-carrier-protein)]  (chloroplast)
   Genes: AT5G10160 or lcl_NC_003071.7_prot_NP_565528.1_2565 or lcl_NC_003076.8_prot_NP_196578.1_1685
   Evidence: PMID 19101548

21. acyl-ACP Thioesterase (FAT_h2), EC 3.1.2.14
   H2O, water + [FA0706] 18:0-acp [Stearoyl-(acyl-carrier-protein)] → H+, proton + holo-[acyl-carrier-protein] + [FA0101] FA 18:0  (chloroplast)
   Genes: lcl_NC_003070.9_prot_NP_172327.1_1574 or lcl_NC_003074.8_prot_NP_189147.1_4683 or lcl_NC_003075.7_prot_NP_193041.1_1942
   Evidence: PMID 12061798

22. enoyl-(acyl carrier protein) reductase (ENR_NADH_h6), EC 1.3.1.9
   NADH + H+, proton + [FA0706] 14:1(2E)-acp [trans-Tetradec-2-enoyl-(acyl-carrier-protein)] → NAD+ + [FA0706] 14:0-acp [Tetradecanoyl-(acyl-carrier-protein)]  (chloroplast)
   Genes: MOD1 [AT2G05990] or lcl_NC_003071.7_prot_NP_565331.1_835 or lcl_NC_003071.7_prot_NP_849940.1_836

23. ketoacyl-(ACP) synthase I (KASI_h6), EC 2.3.1.41
   H+, proton + Malonyl-acyl-carrier-protein + [FA0706] 14:0-acp [Tetradecanoyl-(acyl-carrier-protein)] → CO2, carbon dioxide + holo-[acyl-carrier-protein] + [FA0706] 16:1;O-acp [3-Oxohexadecanoyl-(acyl-carrier-protein)]  (chloroplast)
   Genes: KASI [AT5G46290] or lcl_NC_003076.8_prot_NP_001032018.1_6938 or lcl_NC_003076.8_prot_NP_001190479.1_6940 or lcl_NC_003076.8_prot_NP_199441.1_6939
   Evidence: PMID 21081696

24. 3-oxoacyl-(acyl-carrier-protein) reductase (KAR_h7), EC 1.1.1.100
   NADPH + H+, proton + [FA0706] 16:1;O-acp [3-Oxohexadecanoyl-(acyl-carrier-protein)] → NADP+ + [FA0706] 16:0;O-acp [(3R)-3-Hydroxypalmitoyl-(acyl-carrier-protein)]  (chloroplast)
   Genes: AT1G10310 or AT1G24360 or AT1G54870 or AT3G03980 or AT3G04000 or AT5G18210 or lcl_NC_003070.9_prot_NP_001031220.1_9272 or lcl_NC_003070.9_prot_NP_001185294.1_9273 or lcl_NC_003070.9_prot_NP_001319302.1_9422 or lcl_NC_003070.9_prot_NP_001320557.1_9419 or lcl_NC_003070.9_prot_NP_001320558.1_9420 or lcl_NC_003070.9_prot_NP_176449.2_9271 or lcl_NC_003070.9_prot_NP_176527.4_9421 or lcl_NC_003070.9_prot_NP_564216.1_4588 or lcl_NC_003070.9_prot_NP_974072.1_9270 or lcl_NC_003071.7_prot_NP_565425.1_1773 or lcl_NC_003074.8_prot_NP_190203.1_6245 or lcl_NC_003074.8_prot_NP_191091.2_7914 or lcl_NC_003074.8_prot_NP_567019.1_7912 or lcl_NC_003074.8_prot_NP_974441.1_7913

25. 3-hydroxyacyl-(acyl-carrier-protein) dehydratase (HAD_h7), EC 4.2.1.59
   [FA0706] 16:0;O-acp [(3R)-3-Hydroxypalmitoyl-(acyl-carrier-protein)] → H2O, water + [FA0706] 16:1(2E)-acp [trans-Hexadec-2-enoyl-(acyl-carrier-protein)]  (chloroplast)
   Genes: AT5G10160 or lcl_NC_003071.7_prot_NP_565528.1_2565 or lcl_NC_003076.8_prot_NP_196578.1_1685
   Evidence: PMID 19101548

26. acyl-ACP Thioesterase (FAT_h3), EC 3.1.2.14
   H2O, water + [FA0706] 18:1(9Z)-acp [Oleoyl-(acyl-carrier-protein)] → H+, proton + holo-[acyl-carrier-protein] + [FA0101] FA 18:1(9Z)  (chloroplast)
   Genes: lcl_NC_003070.9_prot_NP_172327.1_1574 or lcl_NC_003074.8_prot_NP_189147.1_4683 or lcl_NC_003075.7_prot_NP_193041.1_1942
   Evidence: PMID 12061798

27. enoyl-(acyl carrier protein) reductase (ENR_NADH_h7), EC 1.3.1.9
   NADH + H+, proton + [FA0706] 16:1(2E)-acp [trans-Hexadec-2-enoyl-(acyl-carrier-protein)] → NAD+ + [FA0706] 16:0-acp [Hexadecanoyl-[acyl-carrier-protein]]  (chloroplast)
   Genes: MOD1 [AT2G05990] or lcl_NC_003071.7_prot_NP_565331.1_835 or lcl_NC_003071.7_prot_NP_849940.1_836

28. ketoacyl-(ACP) synthase II (KASII_h), EC 2.3.1.179
   H+, proton + Malonyl-acyl-carrier-protein + [FA0706] 16:0-acp [Hexadecanoyl-[acyl-carrier-protein]] → CO2, carbon dioxide + holo-[acyl-carrier-protein] + [FA0706] 18:1;O-acp [3-Oxostearoyl-(acyl-carrier-protein)]  (chloroplast)
   Genes: lcl_NC_003070.9_prot_NP_001185400.1_11509 or lcl_NC_003070.9_prot_NP_565097.1_11507 or lcl_NC_003070.9_prot_NP_849888.1_11508

29. 3-oxoacyl-(acyl-carrier-protein) reductase (KAR_h8), EC 1.1.1.100
   NADPH + H+, proton + [FA0706] 18:1;O-acp [3-Oxostearoyl-(acyl-carrier-protein)] → NADP+ + [FA0706] 18:0;O-acp [(R)-3-Hydroxyoctadecanoyl-(acyl-carrier-protein)]  (chloroplast)
   Genes: AT1G10310 or AT1G24360 or AT1G54870 or AT3G03980 or AT3G04000 or AT5G18210 or lcl_NC_003070.9_prot_NP_001031220.1_9272 or lcl_NC_003070.9_prot_NP_001185294.1_9273 or lcl_NC_003070.9_prot_NP_001319302.1_9422 or lcl_NC_003070.9_prot_NP_001320557.1_9419 or lcl_NC_003070.9_prot_NP_001320558.1_9420 or lcl_NC_003070.9_prot_NP_176449.2_9271 or lcl_NC_003070.9_prot_NP_176527.4_9421 or lcl_NC_003070.9_prot_NP_564216.1_4588 or lcl_NC_003070.9_prot_NP_974072.1_9270 or lcl_NC_003071.7_prot_NP_565425.1_1773 or lcl_NC_003074.8_prot_NP_190203.1_6245 or lcl_NC_003074.8_prot_NP_191091.2_7914 or lcl_NC_003074.8_prot_NP_567019.1_7912 or lcl_NC_003074.8_prot_NP_974441.1_7913

30. 3-hydroxyacyl-(acyl-carrier-protein) dehydratase (HAD_h8), EC 4.2.1.59
   [FA0706] 18:0;O-acp [(R)-3-Hydroxyoctadecanoyl-(acyl-carrier-protein)] → H2O, water + [FA0706] 18:1(2E)-acp [trans-Octadec-2-enoyl-(acyl-carrier-protein)]  (chloroplast)
   Genes: AT5G10160 or lcl_NC_003071.7_prot_NP_565528.1_2565 or lcl_NC_003076.8_prot_NP_196578.1_1685
   Evidence: PMID 19101548

31. tetradecanoyl-[acyl-carrier protein] hydrolase (R08159), EC 3.1.2.14
   H2O, water + [FA0706] 14:0-acp [Tetradecanoyl-(acyl-carrier-protein)] → holo-[acyl-carrier-protein] + Tetradecanoic acid  (chloroplast)
   Genes: FaTA [At3g25110] or AT4G13050 [At4g13050]
   Note: Imported from aragem model, gpr from Uniprot

32. enoyl-(acyl carrier protein) reductase (ENR_NADH_h8), EC 1.3.1.9
   NADH + H+, proton + [FA0706] 18:1(2E)-acp [trans-Octadec-2-enoyl-(acyl-carrier-protein)] → NAD+ + [FA0706] 18:0-acp [Stearoyl-(acyl-carrier-protein)]  (chloroplast)
   Genes: MOD1 [AT2G05990] or lcl_NC_003071.7_prot_NP_565331.1_835 or lcl_NC_003071.7_prot_NP_849940.1_836

33. stearoyl-(acyl-carrier-protein) 9-desaturase (SAD_h), EC 1.14.19.2
   O2, oxygen + 2 H+, proton + 2 Reduced ferredoxin + [FA0706] 18:0-acp [Stearoyl-(acyl-carrier-protein)] → 2 H2O, water + 2 Oxidized ferredoxin + [FA0706] 18:1(9Z)-acp [Oleoyl-(acyl-carrier-protein)]  (chloroplast)
   Genes: FTM1 [AT1G43800] or SSI2 [AT2G43710] or AT3G02610 or AT3G02620 or AT3G02630 or AT5G16230 or AT5G16240 or lcl_NC_003070.9_prot_NP_175048.1_6555 or lcl_NC_003071.7_prot_NP_181899.1_6740 or lcl_NC_003071.7_prot_NP_850400.1_6739 or lcl_NC_003074.8_prot_NP_001319454.1_356 or lcl_NC_003074.8_prot_NP_001327879.1_357 or lcl_NC_003074.8_prot_NP_001327880.1_359 or lcl_NC_003074.8_prot_NP_186910.2_355 or lcl_NC_003074.8_prot_NP_186911.2_358 or lcl_NC_003074.8_prot_NP_186912.1_360 or lcl_NC_003076.8_prot_NP_001332411.1_2764 or lcl_NC_003076.8_prot_NP_197127.1_2763 or lcl_NC_003076.8_prot_NP_197128.1_2765
   Evidence: PMID 17072561

34. 3-oxoacyl-(acyl-carrier-protein) reductase (KAR_h1), EC 1.1.1.100
   NADPH + H+, proton + [FA0706] 4:0-acp [Acetoacetyl-(acyl-carrier-protein)] → NADP+ + [FA0706] 4:0;3OH-acp [(3R)-3-Hydroxybutanoyl-(acyl-carrier-protein)]  (chloroplast)
   Genes: AT1G10310 or AT1G24360 or AT1G54870 or AT3G03980 or AT3G04000 or AT5G18210 or lcl_NC_003070.9_prot_NP_001031220.1_9272 or lcl_NC_003070.9_prot_NP_001185294.1_9273 or lcl_NC_003070.9_prot_NP_001319302.1_9422 or lcl_NC_003070.9_prot_NP_001320557.1_9419 or lcl_NC_003070.9_prot_NP_001320558.1_9420 or lcl_NC_003070.9_prot_NP_176449.2_9271 or lcl_NC_003070.9_prot_NP_176527.4_9421 or lcl_NC_003070.9_prot_NP_564216.1_4588 or lcl_NC_003070.9_prot_NP_974072.1_9270 or lcl_NC_003071.7_prot_NP_565425.1_1773 or lcl_NC_003074.8_prot_NP_190203.1_6245 or lcl_NC_003074.8_prot_NP_191091.2_7914 or lcl_NC_003074.8_prot_NP_567019.1_7912 or lcl_NC_003074.8_prot_NP_974441.1_7913

35. 3-hydroxyacyl-(acyl-carrier-protein) dehydratase (HAD_h1), EC 4.2.1.59
   [FA0706] 4:0;3OH-acp [(3R)-3-Hydroxybutanoyl-(acyl-carrier-protein)] → H2O, water + [FA0706] 4:1(2E)-acp [But-2-enoyl-(acyl-carrier-protein)]  (chloroplast)
   Genes: AT5G10160 or lcl_NC_003071.7_prot_NP_565528.1_2565 or lcl_NC_003076.8_prot_NP_196578.1_1685
   Evidence: PMID 19101548

36. 3-oxoacyl-(acyl-carrier-protein) reductase (KAR_h2), EC 1.1.1.100
   NADPH + H+, proton + [FA0706] 6:1;O-acp [3-Oxohexanoyl-(acyl-carrier-protein)] → NADP+ + [FA0706] 6:0;O-acp [(R)-3-Hydroxyhexanoyl-(acyl-carrier-protein)]  (chloroplast)
   Genes: AT1G10310 or AT1G24360 or AT1G54870 or AT3G03980 or AT3G04000 or AT5G18210 or lcl_NC_003070.9_prot_NP_001031220.1_9272 or lcl_NC_003070.9_prot_NP_001185294.1_9273 or lcl_NC_003070.9_prot_NP_001319302.1_9422 or lcl_NC_003070.9_prot_NP_001320557.1_9419 or lcl_NC_003070.9_prot_NP_001320558.1_9420 or lcl_NC_003070.9_prot_NP_176449.2_9271 or lcl_NC_003070.9_prot_NP_176527.4_9421 or lcl_NC_003070.9_prot_NP_564216.1_4588 or lcl_NC_003070.9_prot_NP_974072.1_9270 or lcl_NC_003071.7_prot_NP_565425.1_1773 or lcl_NC_003074.8_prot_NP_190203.1_6245 or lcl_NC_003074.8_prot_NP_191091.2_7914 or lcl_NC_003074.8_prot_NP_567019.1_7912 or lcl_NC_003074.8_prot_NP_974441.1_7913

37. 3-hydroxyacyl-(acyl-carrier-protein) dehydratase (HAD_h2), EC 4.2.1.59
   [FA0706] 6:0;O-acp [(R)-3-Hydroxyhexanoyl-(acyl-carrier-protein)] → H2O, water + [FA0706] 6:1(2E)-acp [trans-Hex-2-enoyl-(acyl-carrier-protein)]  (chloroplast)
   Genes: AT5G10160 or lcl_NC_003071.7_prot_NP_565528.1_2565 or lcl_NC_003076.8_prot_NP_196578.1_1685
   Evidence: PMID 19101548

38. 3-oxoacyl-(acyl-carrier-protein) reductase (KAR_h3), EC 1.1.1.100
   NADPH + H+, proton + [FA0706] 8:1;O-acp [3-Oxooctanoyl-(acyl-carrier-protein)] → NADP+ + [FA0706] 8:1;O-acp [(3R)-3-Hydroxyoctanoyl-(acyl-carrier-protein)]  (chloroplast)
   Genes: AT1G10310 or AT1G24360 or AT1G54870 or AT3G03980 or AT3G04000 or AT5G18210 or lcl_NC_003070.9_prot_NP_001031220.1_9272 or lcl_NC_003070.9_prot_NP_001185294.1_9273 or lcl_NC_003070.9_prot_NP_001319302.1_9422 or lcl_NC_003070.9_prot_NP_001320557.1_9419 or lcl_NC_003070.9_prot_NP_001320558.1_9420 or lcl_NC_003070.9_prot_NP_176449.2_9271 or lcl_NC_003070.9_prot_NP_176527.4_9421 or lcl_NC_003070.9_prot_NP_564216.1_4588 or lcl_NC_003070.9_prot_NP_974072.1_9270 or lcl_NC_003071.7_prot_NP_565425.1_1773 or lcl_NC_003074.8_prot_NP_190203.1_6245 or lcl_NC_003074.8_prot_NP_191091.2_7914 or lcl_NC_003074.8_prot_NP_567019.1_7912 or lcl_NC_003074.8_prot_NP_974441.1_7913

39. 3-hydroxyacyl-(acyl-carrier-protein) dehydratase (HAD_h3), EC 4.2.1.59
   [FA0706] 8:1;O-acp [(3R)-3-Hydroxyoctanoyl-(acyl-carrier-protein)] → H2O, water + [FA0706] 8:1(2E)-acp [trans-Oct-2-enoyl-(acyl-carrier-protein)]  (chloroplast)
   Genes: AT5G10160 or lcl_NC_003071.7_prot_NP_565528.1_2565 or lcl_NC_003076.8_prot_NP_196578.1_1685
   Evidence: PMID 19101548

40. 3-oxoacyl-(acyl-carrier-protein) reductase (KAR_h4), EC 1.1.1.100
   NADPH + H+, proton + [FA0706] 10:1;O-acp [3-Oxodecanoyl-(acyl-carrier-protein)] → NADP+ + [FA0706] 10:0;O-acp [(R)-3-Hydroxydecanoyl-(acyl-carrier-protein)]  (chloroplast)
   Genes: AT1G10310 or AT1G24360 or AT1G54870 or AT3G03980 or AT3G04000 or AT5G18210 or lcl_NC_003070.9_prot_NP_001031220.1_9272 or lcl_NC_003070.9_prot_NP_001185294.1_9273 or lcl_NC_003070.9_prot_NP_001319302.1_9422 or lcl_NC_003070.9_prot_NP_001320557.1_9419 or lcl_NC_003070.9_prot_NP_001320558.1_9420 or lcl_NC_003070.9_prot_NP_176449.2_9271 or lcl_NC_003070.9_prot_NP_176527.4_9421 or lcl_NC_003070.9_prot_NP_564216.1_4588 or lcl_NC_003070.9_prot_NP_974072.1_9270 or lcl_NC_003071.7_prot_NP_565425.1_1773 or lcl_NC_003074.8_prot_NP_190203.1_6245 or lcl_NC_003074.8_prot_NP_191091.2_7914 or lcl_NC_003074.8_prot_NP_567019.1_7912 or lcl_NC_003074.8_prot_NP_974441.1_7913

41. 3-hydroxyacyl-(acyl-carrier-protein) dehydratase (HAD_h4), EC 4.2.1.59
   [FA0706] 10:0;O-acp [(R)-3-Hydroxydecanoyl-(acyl-carrier-protein)] → H2O, water + [FA0706] 10:1(2E)-acp [10:1(2E)-acp [trans-Dec-2-enoyl-(acyl-carrier-protein)]]  (chloroplast)
   Genes: AT5G10160 or lcl_NC_003071.7_prot_NP_565528.1_2565 or lcl_NC_003076.8_prot_NP_196578.1_1685
   Evidence: PMID 19101548

42. ketoacyl-(ACP) synthase III (KASIII_h), EC 2.3.1.180
   [FA0705] CoA 2:0 [Acetyl coenzyme A] + H+, proton + Malonyl-acyl-carrier-protein → CoA + CO2, carbon dioxide + [FA0706] 4:0-acp [Acetoacetyl-(acyl-carrier-protein)]  (chloroplast)
   Genes: KAS III [AT1G62640] or lcl_NC_003070.9_prot_NP_001031221.1_9278 or lcl_NC_003070.9_prot_NP_175988.1_8340 or lcl_NC_003070.9_prot_NP_176452.1_9277
   Evidence: PMID 20547590

43. long chain fatty acyl-CoA synthetase (LACS_h1), EC 6.2.1.3
   Adenosine 5-triphosphate [chloroplast] + CoA [chloroplast] + [FA0101] FA 16:0 [outerChloroplastEnvelopeMembrane] → Diphosphate, Pyrophosphate [chloroplast] + Adenosine 5-monophosphate [chloroplast] + [FA0705] CoA 16:0 [Palmitoyl-CoA] [outerChloroplastEnvelopeMembrane]
   Genes: AAE16 [AT3G23790] or lcl_NC_003070.9_prot_NP_001321320.1_11956 or lcl_NC_003070.9_prot_NP_177882.1_11955 or lcl_NC_003071.7_prot_NP_178516.1_615 or lcl_NC_003071.7_prot_NP_849934.1_616

44. long chain fatty acyl-CoA synthetase (LACS_h2), EC 6.2.1.3
   Adenosine 5-triphosphate [chloroplast] + CoA [chloroplast] + [FA0101] FA 18:0 [outerChloroplastEnvelopeMembrane] → Diphosphate, Pyrophosphate [chloroplast] + Adenosine 5-monophosphate [chloroplast] + [FA0705] CoA 18:0 [Stearoyl-CoA] [outerChloroplastEnvelopeMembrane]
   Genes: AAE16 [AT3G23790] or lcl_NC_003070.9_prot_NP_001321320.1_11956 or lcl_NC_003070.9_prot_NP_177882.1_11955 or lcl_NC_003071.7_prot_NP_178516.1_615 or lcl_NC_003071.7_prot_NP_849934.1_616

45. long chain fatty acyl-CoA synthetase (LACS_h3), EC 6.2.1.3
   Adenosine 5-triphosphate [chloroplast] + CoA [chloroplast] + [FA0101] FA 18:1(9Z) [outerChloroplastEnvelopeMembrane] → Diphosphate, Pyrophosphate [chloroplast] + Adenosine 5-monophosphate [chloroplast] + [FA0705] CoA 18:1(9Z) [Oleoyl-CoA] [outerChloroplastEnvelopeMembrane]
   Genes: AAE16 [AT3G23790] or lcl_NC_003070.9_prot_NP_001321320.1_11956 or lcl_NC_003070.9_prot_NP_177882.1_11955 or lcl_NC_003071.7_prot_NP_178516.1_615 or lcl_NC_003071.7_prot_NP_849934.1_616

46. long chain fatty acyl-CoA synthetase (LACS_h4), EC 6.2.1.3
   Adenosine 5-triphosphate [chloroplast] + CoA [chloroplast] + [FA0101] FA 16:1(7Z) [chloroplastMembrane] → Diphosphate, Pyrophosphate [chloroplast] + Adenosine 5-monophosphate [chloroplast] + [FA0705] CoA 16:1(7Z) [cis-hexadec-7-enoyl-CoA] [chloroplastMembrane]
   Genes: AAE16 [AT3G23790] or lcl_NC_003070.9_prot_NP_001321320.1_11956 or lcl_NC_003070.9_prot_NP_177882.1_11955 or lcl_NC_003071.7_prot_NP_178516.1_615 or lcl_NC_003071.7_prot_NP_849934.1_616

47. long chain fatty acyl-CoA synthetase (LACS_h5), EC 6.2.1.3
   Adenosine 5-triphosphate [chloroplast] + CoA [chloroplast] + [FA0101] FA 16:2(7Z,10Z) [chloroplastMembrane] → Diphosphate, Pyrophosphate [chloroplast] + Adenosine 5-monophosphate [chloroplast] + [FA0705] CoA 16:2(7Z,10Z) [(7Z,10Z)-Hexadecadienoyl-CoA] [chloroplastMembrane]
   Genes: AAE16 [AT3G23790] or lcl_NC_003070.9_prot_NP_001321320.1_11956 or lcl_NC_003070.9_prot_NP_177882.1_11955 or lcl_NC_003071.7_prot_NP_178516.1_615 or lcl_NC_003071.7_prot_NP_849934.1_616

48. long chain fatty acyl-CoA synthetase (LACS_h6), EC 6.2.1.3
   Adenosine 5-triphosphate [chloroplast] + CoA [chloroplast] + [FA0101] FA 16:3(7Z,10Z,13Z) [chloroplastMembrane] → Diphosphate, Pyrophosphate [chloroplast] + Adenosine 5-monophosphate [chloroplast] + [FA0705] CoA 16:3(7Z,10Z,13Z) [(7Z,10Z,13Z)-Hexadecatrienoyl-CoA] [chloroplastMembrane]
   Genes: AAE16 [AT3G23790] or lcl_NC_003070.9_prot_NP_001321320.1_11956 or lcl_NC_003070.9_prot_NP_177882.1_11955 or lcl_NC_003071.7_prot_NP_178516.1_615 or lcl_NC_003071.7_prot_NP_849934.1_616

49. long chain fatty acyl-CoA synthetase (LACS_h7), EC 6.2.1.3
   Adenosine 5-triphosphate [chloroplast] + CoA [chloroplast] + [FA0101] FA 18:2(9Z,12Z) [chloroplastMembrane] → Diphosphate, Pyrophosphate [chloroplast] + Adenosine 5-monophosphate [chloroplast] + [FA0705] CoA 18:2(9Z,12Z) [Linoleoyl-CoA] [chloroplastMembrane]
   Genes: AAE16 [AT3G23790] or lcl_NC_003070.9_prot_NP_001321320.1_11956 or lcl_NC_003070.9_prot_NP_177882.1_11955 or lcl_NC_003071.7_prot_NP_178516.1_615 or lcl_NC_003071.7_prot_NP_849934.1_616

50. long chain fatty acyl-CoA synthetase (LACS_h8), EC 6.2.1.3
   Adenosine 5-triphosphate [chloroplast] + CoA [chloroplast] + [FA0101] FA 18:3(9Z,12Z,15Z) [chloroplastMembrane] → Diphosphate, Pyrophosphate [chloroplast] + Adenosine 5-monophosphate [chloroplast] + [FA0705] CoA 18:3(9Z,12Z,15Z) [Linolenoyl-CoA] [chloroplastMembrane]
   Genes: AAE16 [AT3G23790] or lcl_NC_003070.9_prot_NP_001321320.1_11956 or lcl_NC_003070.9_prot_NP_177882.1_11955 or lcl_NC_003071.7_prot_NP_178516.1_615 or lcl_NC_003071.7_prot_NP_849934.1_616